One subsystem of Model Exported from COBRA Toolbox (FLAGlab/MetaPeNTACore), a genome-scale metabolic model of an organism or community that the file does not name: 5 reactions and 65 genes.
The model file names no subsystems; reactions are grouped by the subsystem or pathway that their identifiers have in BiGG, VMH, KEGG or MetaCyc, so a group may be only a fragment of its pathway.

- H2O + ATP -> H+ + ADP + phosphate in the cytosol. ATP phosphohydrolase (protein-secreting) (EC 3.6.1.15, 3.6.1.3), encoded by G_PHVUL.010G116600 or G_PHVUL.003G146400 or G_PHVUL.003G172100 or G_PHVUL.003G194800 or G_PHVUL.003G210300 or G_PHVUL.003G256600 or G_PHVUL.009G167100 or G_PHVUL.009G159300 or G_PHVUL.009G048700 or G_PHVUL.009G048600 or G_PHVUL.009G139100 or G_PHVUL.005G042400 or G_PHVUL.005G131600 or G_PHVUL.005G069600 or G_PHVUL.011G084000 or G_PHVUL.011G054900 or G_PHVUL.011G136100 or G_PHVUL.011G043100 or G_PHVUL.011G174800 or G_PHVUL.008G044800 or G_PHVUL.008G290000 or G_PHVUL.008G016200 or G_PHVUL.008G044900 or G_PHVUL.004G024800 or G_PHVUL.004G025000 or G_PHVUL.004G024900 or G_PHVUL.004G024700 or G_PHVUL.004G102900 or G_PHVUL.004G103500 or G_PHVUL.007G106400 or G_PHVUL.007G076300 or G_PHVUL.001G075200 or G_PHVUL.006G145500 or G_PHVUL.006G220700 or G_PHVUL.006G127800 or G_PHVUL.006G115600 or G_PHVUL.006G000500 or G_PHVUL.002G161000 or G_PHVUL.002G294200 or G_PHVUL.002G116601 or G_PHVUL.002G165700 or G_PHVUL.002G166100 or G_PHVUL.002G166000 or G_PHVUL.002G165800 or G_PHVUL.001G099900 or G_PHVUL.001G100100 or G_PHVUL.002G084900 or G_PHVUL.002G120700.
- H2O + ATP -> H+ + AMP + diphosphate in the cytosol. ATP pyrophosphohydrolase (EC 3.6.1.8), encoded by G_PHVUL.010G082100 or G_PHVUL.003G126800 or G_PHVUL.003G135600 or G_PHVUL.L000462 or G_PHVUL.009G231500 or G_PHVUL.005G165000 or G_PHVUL.011G067900 or G_PHVUL.011G169700 or G_PHVUL.008G013800 or G_PHVUL.007G062500 or G_PHVUL.001G128600 or G_PHVUL.002G303900 or G_PHVUL.007G236950 or G_PHVUL.004G176900 or G_PHVUL.011G014800 or G_PHVUL.003G210800.
- ATP + ammonium + hydrogencarbonate <-> H+ + H2O + ADP + carbamoyl phosphate in the cytosol. ATP:carbamate phosphotransferase (EC 2.7.2.2), no gene assigned.
- H2O + ADP <-> H+ + phosphate + AMP in the cytosol. ATP pyrophosphohydrolase (EC 3.6.1.5), encoded by G_PHVUL.001G099900 or G_PHVUL.001G100100 or G_PHVUL.002G084900 or G_PHVUL.002G120700.
- ATP + ammonium + XMP <-> 2 H+ + AMP + diphosphate + GMP in the cytosol. Xanthosine-5'-phosphate:ammonia ligase (AMP-forming), encoded by G_PHVUL.002G290100.

Genes: G_PHVUL.010G116600, G_PHVUL.003G146400, G_PHVUL.003G172100, G_PHVUL.003G194800, G_PHVUL.003G210300, G_PHVUL.003G256600, G_PHVUL.009G167100, G_PHVUL.009G159300, G_PHVUL.009G048700, G_PHVUL.009G048600, G_PHVUL.009G139100, G_PHVUL.005G042400, G_PHVUL.005G131600, G_PHVUL.005G069600, G_PHVUL.011G084000, G_PHVUL.011G054900, G_PHVUL.011G136100, G_PHVUL.011G043100, G_PHVUL.011G174800, G_PHVUL.008G044800, G_PHVUL.008G290000, G_PHVUL.008G016200, G_PHVUL.008G044900, G_PHVUL.004G024800, G_PHVUL.004G025000, G_PHVUL.004G024900, G_PHVUL.004G024700, G_PHVUL.004G102900, G_PHVUL.004G103500, G_PHVUL.007G106400, G_PHVUL.007G076300, G_PHVUL.001G075200, G_PHVUL.006G145500, G_PHVUL.006G220700, G_PHVUL.006G127800, G_PHVUL.006G115600, G_PHVUL.006G000500, G_PHVUL.002G161000, G_PHVUL.002G294200, G_PHVUL.002G116601, G_PHVUL.002G165700, G_PHVUL.002G166100, G_PHVUL.002G166000, G_PHVUL.002G165800, G_PHVUL.001G099900, G_PHVUL.001G100100, G_PHVUL.002G084900, G_PHVUL.002G120700, G_PHVUL.010G082100, G_PHVUL.003G126800, G_PHVUL.003G135600, G_PHVUL.L000462, G_PHVUL.009G231500, G_PHVUL.005G165000, G_PHVUL.011G067900, G_PHVUL.011G169700, G_PHVUL.008G013800, G_PHVUL.007G062500, G_PHVUL.001G128600, G_PHVUL.002G303900, G_PHVUL.007G236950, G_PHVUL.004G176900, G_PHVUL.011G014800, G_PHVUL.003G210800, G_PHVUL.002G290100

Subsystem: Purine metabolism